blankName (saracardoso/Metabolic_Models): C5-branched dibasic acid metabolism
Organism: Homo sapiens
8 reactions and 3 genes.

1. MAR08664, EC 4.2.1.56
   (3S)-citramalyl-CoA -> H2O + itaconyl-CoA  (mitochondria) Closed in the default model.

2. MAR08663, EC 6.2.1.5
   ADP + itaconyl-CoA + Pi -> ATP + CoA + itaconate  (mitochondria)
   Genes: (SUCLG1 and SUCLG2) or (SUCLA2 and SUCLG1) Closed in the default model.

3. MAR08662, EC 6.2.1.5
   CoA + GTP + itaconate -> GDP + itaconyl-CoA + Pi  (mitochondria)
   Genes: (SUCLG1 and SUCLG2) or (SUCLA2 and SUCLG1) Closed in the default model.

4. MAR08665, EC 4.2.1.56
   (3S)-citramalyl-CoA -> H2O + mesaconyl-CoA  (mitochondria) Closed in the default model.

5. MAR08667, EC 6.2.1.5
   ADP + mesaconyl-CoA + Pi -> ATP + CoA + mesaconate  (mitochondria)
   Genes: (SUCLG1 and SUCLG2) or (SUCLA2 and SUCLG1) Closed in the default model.

6. MAR08668, EC 6.2.1.5
   CoA + GTP + mesaconate -> GDP + mesaconyl-CoA + Pi  (mitochondria)
   Genes: (SUCLG1 and SUCLG2) or (SUCLA2 and SUCLG1) Closed in the default model.

7. MAR08669
   H2O + mesaconyl-CoA -> acetyl-CoA + pyruvate  (mitochondria) Closed in the default model.

8. MAR08666, EC 4.1.3.25
   (3S)-citramalyl-CoA -> acetyl-CoA + pyruvate  (mitochondria) Closed in the default model.